blankName (saracardoso/Metabolic_Models): Purine metabolism
Organism: Homo sapiens
104 reactions and 138 genes.

1. MAR03998, EC 3.6.1.5, 3.6.1.6
   ADP + H2O -> AMP + H+ + Pi  (cytosol)
   Genes: ENTPD2 or ENTPD1 or ENTPD3 or CANT1 or ENTPD5 or ENTPD8 or ENTPD4 or ENTPD6
   Evidence: PMID 11278936 Closed in the default model.

2. MAR04000, EC 4.6.1.1, 4.6.1.2
   ATP -> cAMP + PPi  (cytosol)
   Genes: (GUCY1B1 and GUCY1A1) or GUCY2C or ADCY2 or GUCY2F or ADCY7 or ADCY4 or GUCY2D or ADCY3 or ADCY10 or GUCY1A2 or ADCY8 or NPR2 or ADCY9 or ADCY1 or NPR1 or ADCY5 or ADCY6
   Evidence: PMID 10966920, 15659711

3. MAR04014, EC 3.1.4.17
   cAMP + H2O -> AMP + H+  (cytosol)
   Genes: PDE4A or PDE8A or PDE6C or PDE4C or PDE10A or PDE8B or PDE4D or PDE1A or PDE1B or PDE11A or PDE6A or PDE6B or IL18BP or PDE5A or PDE6H or PDE3B or PDE1C or PDE6D or PDE9A or PDE7B or PDE3A or PDE4B or PDE6G or PDE2A or PDE7A
   Evidence: PMID 10441464, 11368177, 14604994, 17324123, 3007144 Closed in the default model.

4. MAR04002, EC 2.7.4.3
   2 ADP -> AMP + ATP  (cytosol)
   Genes: AK2 or AK6 or AK1 or AK7 or AK3 or AK5 or AK9 or AK4 or AK8 or TAF9
   Evidence: PMID 16798851, 1969292, 211388, 6182143, 6244157 Closed in the default model.

5. MAR04004, EC 2.7.4.3
   2 ADP -> AMP + ATP  (mitochondria)
   Genes: AK2 or AK6 or AK1 or AK7 or AK3 or AK5 or AK9 or AK4 or AK8 or TAF9
   Evidence: PMID 16798851, 1969292, 211388, 6182143, 6244157 Closed in the default model.

6. MAR04010, EC 3.1.3.5
   AMP + H2O -> adenosine + Pi  (cytosol)
   Genes: ACP3 or NT5C2 or NT5C1A or NT5C3A or NT5C or NT5E or NT5C3B or RBAK or NT5C1B or NT5M or NT5C1B-RDH14
   Evidence: PMID 1550832 Closed in the default model.

7. MAR04012, EC 2.7.1.20, 2.7.1.74
   adenosine + ATP -> ADP + AMP + H+  (cytosol)
   Genes: ADK or DCK
   Evidence: PMID 132087, 3030413, 6315069

8. MAR04481, EC 3.5.4.4
   adenosine + H2O -> inosine + NH3  (cytosol)
   Genes: ADA2 or ADA
   Evidence: PMID 15016824

9. MAR04574, EC 2.4.2.1
   inosine + Pi <-> hypoxanthine + ribose-1-phosphate  (cytosol)
   Genes: PNP
   Evidence: PMID 2301, 37803

10. MAR04418, EC 2.4.2.8
   IMP + PPi <-> hypoxanthine + PRPP  (cytosol)
   Genes: HPRT1
   Evidence: PMID 16861950

11. MAR04519, EC 1.17.1.4
   H2O + hypoxanthine + NAD+ -> H+ + NADH + xanthine  (cytosol)
   Genes: XDH
   Evidence: PMID 2713424, 8248161

12. MAR04646, EC 1.17.1.4
   H2O + NAD+ + xanthine -> H+ + NADH + urate  (cytosol)
   Genes: XDH
   Evidence: PMID 11246119, 12632927

13. MAR06602, EC 1.11.1.7
   H2O2 + urate -> alloxan + 2 H+ + urea  (cytosol)
   Genes: PRDX6 or EPX or PXDN or PXDNL or LPO
   Evidence: PMID 10600166 Closed in the default model.

14. MAR06611, EC 1.7.3.3
   H2O + O2 + urate <-> 5-hydroxyisourate + H2O2  (cytosol)

15. MAR06610
   5-hydroxyisourate + H2O -> allantoin + CO2  (cytosol)
   Evidence: PMID 8248161, 11342423

16. RE2591C, EC 2.5.1.18
   urate -> H+ + urate radical  (cytosol)
   Evidence: PMID 8325534 Closed in the default model.

17. MAR06605
   H2O + urate radical -> hydroxide + urate  (cytosol)
   Evidence: PMID 8325534 Closed in the default model.

18. MAR06606
   ascorbate + urate radical -> monodehydroascorbate + urate  (cytosol)
   Evidence: PMID 8325534 Closed in the default model.

19. MAR06607
   H2O + urate radical -> hydroxyl radical + urate  (cytosol) Closed in the default model.

20. MAR04649, EC 1.17.3.2
   H2O + O2 + xanthine -> H2O2 + urate  (cytosol)
   Genes: XDH
   Evidence: PMID 16087479, 1643670, 16756494, 18600557, 8343533

21. MAR04663, EC 2.4.2.1
   Pi + xanthosine <-> ribose-1-phosphate + xanthine  (cytosol)
   Genes: PNP
   Evidence: PMID 2301, 37803

22. MAR04651, EC 2.4.2.15, 2.4.2.1
   guanosine + Pi <-> guanine + ribose-1-phosphate  (cytosol)
   Genes: PNP
   Evidence: PMID 2301, 37803

23. MAR04452, EC 2.4.2.8
   GMP + PPi <-> guanine + PRPP  (cytosol)
   Genes: HPRT1
   Evidence: PMID 15178494, 17081813, 7402756

24. MAR04518, EC 3.5.4.3
   guanine + H2O -> NH3 + xanthine  (cytosol)
   Genes: GDA
   Evidence: PMID 10348987, 14342518, 16742482, 4821397, 4822729, 950009

25. MAR04664, EC 2.4.2.22
   PRPP + xanthine -> PPi + xanthosine-5-phosphate  (cytosol)
   Genes: HPRT1

26. MAR04046, EC 6.3.5.2
   ATP + glutamine + H2O + xanthosine-5-phosphate -> AMP + glutamate + GMP + 2 H+ + PPi  (cytosol)
   Genes: GMPS
   Evidence: PMID 3436958, 6260205, 8089153

27. MAR04020, EC 2.7.4.8
   ADP + GDP <-> ATP + GMP  (cytosol)
   Genes: GUK1
   Evidence: PMID 8663313

28. MAR04419, EC 1.7.1.7
   GMP + H+ + NADPH -> IMP + NADP+ + NH3  (cytosol)
   Genes: GMPR2 or GMPR
   Evidence: PMID 12009299, 12669231

29. MAR04038, EC 3.5.4.10
   FAICAR <-> H2O + IMP  (cytosol)
   Genes: ATIC
   Evidence: PMID 8567683, 9332377

30. MAR04040, EC 1.1.1.205
   H2O + IMP + NAD+ -> H+ + NADH + xanthosine-5-phosphate  (cytosol)
   Genes: IMPDH1 or IMPDH2
   Evidence: PMID 4371273

31. MAR04453, EC 6.3.4.1
   ATP + NH3 + xanthosine-5-phosphate -> AMP + GMP + H+ + PPi  (cytosol)
   Genes: GMPS
   Evidence: PMID 6260205, 6698284, 7559506, 7706277, 8089153

32. MAR04449, EC 3.1.3.5
   GMP + H2O -> guanosine + Pi  (cytosol)
   Genes: ACP3 or NT5C2 or NT5C1A or NT5C3A or NT5C or NT5E or NT5C3B or RBAK or NT5C1B or NT5M or NT5C1B-RDH14
   Evidence: PMID 10899995 Closed in the default model.

33. MAR04705, EC 3.1.3.5
   H2O + xanthosine-5-phosphate -> Pi + xanthosine  (cytosol)
   Genes: ACP3 or NT5C2 or NT5C1A or NT5C3A or NT5C or NT5E or NT5C3B or RBAK or NT5C1B or NT5M or NT5C1B-RDH14
   Evidence: PMID 11690631, 17405878, 6284244, 7999131

34. MAR04042, EC 6.3.4.4
   aspartate + GTP + IMP -> adenylosuccinate + GDP + 2 H+ + Pi  (cytosol)
   Genes: ADSS2 or ADSS1
   Evidence: PMID 1592113

35. MAR04412, EC 4.3.2.2
   AMP + fumarate <-> adenylosuccinate  (cytosol)
   Genes: TNRC6B or ADSL
   Evidence: PMID 1872474

36. MAR04417, EC 3.1.3.5
   H2O + IMP -> inosine + Pi  (cytosol)
   Genes: ACP3 or NT5C2 or NT5C1A or NT5C3A or NT5C or NT5E or NT5C3B or RBAK or NT5C1B or NT5M or NT5C1B-RDH14
   Evidence: PMID 11690631, 7999131 Closed in the default model.

37. Insosine Kinase
   ATP + inosine -> ADP + H+ + IMP  (cytosol) Closed in the default model.

38. MAR04603, EC 2.4.2.1, 2.4.2.4
   2-deoxy-D-ribose-1-phosphate + guanine <-> deoxyguanosine + Pi  (cytosol)
   Genes: TYMP or PNP
   Evidence: PMID 2301, 37803

39. MAR04600, EC 2.7.1.113
   ATP + deoxyguanosine -> ADP + dGMP + H+  (cytosol)
   Genes: DGUOK
   Evidence: PMID 15748706

40. MAR04602, EC 3.1.3.5
   dGMP + H2O -> deoxyguanosine + Pi  (cytosol)
   Genes: ACP3 or NT5C2 or NT5C1A or NT5C3A or NT5C or NT5E or NT5C3B or RBAK or NT5C1B or NT5M or NT5C1B-RDH14
   Evidence: PMID 11690631, 17405878, 6284244, 7999131 Closed in the default model.

41. MAR05353, EC 2.7.4.8
   ADP + dGDP <-> ATP + dGMP  (cytosol)
   Genes: GUK1
   Evidence: PMID 164875, 211390, 3024975, 4307347, 5552394

42. MAR04085, EC 2.4.2.7
   AMP + PPi <-> adenine + PRPP  (cytosol)
   Genes: APRT
   Evidence: PMID 6778226, 692402

43. MAR04695, EC 2.4.2.1, 2.4.2.4
   2-deoxy-D-ribose-1-phosphate + adenine <-> deoxyadenosine + Pi  (cytosol)
   Genes: TYMP or PNP
   Evidence: PMID 2301, 37803

44. MAR04694, EC 3.5.4.4
   deoxyadenosine + H2O -> deoxyinosine + NH3  (cytosol)
   Genes: ADA2 or ADA
   Evidence: PMID 12381379, 4625871, 9388

45. MAR04709, EC 2.4.2.1, 2.4.2.4
   2-deoxy-D-ribose-1-phosphate + hypoxanthine <-> deoxyinosine + Pi  (cytosol)
   Genes: TYMP or PNP
   Evidence: PMID 2301, 37803

46. MAR09797
   adenine + H2O -> hypoxanthine + NH3  (cytosol) Closed in the default model.

47. MAR04520, EC 1.17.3.2
   H2O + hypoxanthine + O2 -> H2O2 + xanthine  (cytosol)
   Genes: XDH
   Evidence: PMID 11993848, 1643670, 3010873, 8343533

48. MAR04406, EC 2.4.2.14
   glutamine + H2O + PRPP -> 5-phosphoribosylamine + glutamate + PPi  (cytosol)
   Genes: PPAT
   Evidence: PMID 447621, 8380692

49. MAR04799, EC 6.3.4.13
   5-phosphoribosylamine + ATP + glycine -> ADP + GAR + H+ + Pi  (cytosol)
   Genes: GART
   Evidence: PMID 8299947

50. Adenosine Kinase
   adenosine + GTP -> AMP + GDP + H+  (cytosol)
   Evidence: PMID 16816105, 17403938 Closed in the default model.

51. Adenosine Kinase
   adenosine + dGTP -> AMP + dGDP + H+  (cytosol)
   Evidence: PMID 16816105, 17403938 Closed in the default model.

52. MAR04573, EC 2.7.1.40
   dGDP + H+ + PEP -> dGTP + pyruvate  (cytosol)
   Genes: PKM or PKLR
   Evidence: PMID 1009117, 7154942

53. MAR04570, EC 2.7.4.6
   ADP + dGTP -> ATP + dGDP  (cytosol)
   Genes: NME1-NME2 or NME3 or NME4 or NME5 or NME7 or NME6 or NME1 or NME2
   Evidence: PMID 11768308, 2546816, 2832402 Closed in the default model.

54. MAR04081, EC 3.1.3.5
   AMP + H2O -> adenosine + Pi  (extracellular)
   Genes: ACP3 or NT5C2 or NT5C1A or NT5C3A or NT5C or NT5E or NT5C3B or RBAK or NT5C1B or NT5M or NT5C1B-RDH14
   Evidence: PMID 1550832 Closed in the default model.

55. MAR04482, EC 3.5.4.4
   adenosine + H2O -> inosine + NH3  (extracellular)
   Genes: ADA2 or ADA
   Evidence: PMID 15016824

56. MAR04082, EC 3.1.3.5
   AMP + H2O -> adenosine + Pi  (mitochondria)
   Genes: ACP3 or NT5C2 or NT5C1A or NT5C3A or NT5C or NT5E or NT5C3B or RBAK or NT5C1B or NT5M or NT5C1B-RDH14
   Evidence: PMID 1550832 Closed in the default model.

57. MAR04022, EC 4.6.1.1, 4.6.1.2
   GTP -> cGMP + PPi  (cytosol)
   Genes: (GUCY1B1 and GUCY1A1) or GUCY2C or ADCY2 or GUCY2F or ADCY7 or ADCY4 or GUCY2D or ADCY3 or ADCY10 or GUCY1A2 or ADCY8 or NPR2 or ADCY9 or ADCY1 or NPR1 or ADCY5 or ADCY6
   Evidence: PMID 11952099

58. MAR04048, EC 3.1.4.17, 3.1.4.35
   cGMP + H2O -> GMP + H+  (cytosol)
   Genes: PDE4A or PDE8A or PDE6C or PDE4C or PDE10A or PDE8B or PDE4D or PDE1A or PDE1B or PDE11A or PDE6A or PDE6B or IL18BP or PDE5A or PDE6H or PDE3B or PDE1C or PDE6D or PDE9A or PDE7B or PDE3A or PDE4B or PDE6G or PDE2A or PDE7A
   Evidence: PMID 14604994 Closed in the default model.

59. MAR04080, EC 3.5.4.17, 3.5.4.6
   AMP + H2O -> IMP + NH3  (cytosol)
   Genes: AMPD2 or AMPD1 or AMPD3
   Evidence: PMID 12482028, 7034783

60. MAR04086, EC 2.4.2.7
   AMP + PPi <-> adenine + PRPP  (extracellular)
   Genes: APRT
   Evidence: PMID 6778226, 692402

61. MAR04134, EC 3.6.1.5, 3.6.1.6, 3.6.1.42
   GDP + H2O -> GMP + H+ + Pi  (extracellular)
   Genes: ENTPD2 or ENTPD1 or ENTPD3 or CANT1 or ENTPD5 or ENTPD8 or ENTPD4 or ENTPD6
   Evidence: PMID 8529670

62. MAR04450, EC 3.1.3.5
   GMP + H2O -> guanosine + Pi  (extracellular)
   Genes: ACP3 or NT5C2 or NT5C1A or NT5C3A or NT5C or NT5E or NT5C3B or RBAK or NT5C1B or NT5M or NT5C1B-RDH14
   Evidence: PMID 10899995

63. MAR04135, EC 2.7.4.8
   ADP + GDP <-> ATP + GMP  (mitochondria)
   Genes: GUK1
   Evidence: PMID 8663313

64. MAR04451, EC 2.7.1.73
   ADP + GMP + H+ -> ATP + guanosine  (mitochondria)

65. MAR04168, EC 3.6.1.19, 3.6.1.8
   GTP + H2O -> GMP + H+ + PPi  (cytosol)
   Genes: ITPA
   Evidence: PMID 11278832, 4310599

66. MAR04171, EC 2.7.1.40
   GDP + H+ + PEP -> GTP + pyruvate  (cytosol)
   Genes: PKM or PKLR
   Evidence: PMID 1009117, 7154942 Closed in the default model.

67. MAR04290, EC 3.6.1.5
   H2O + ITP -> H+ + IDP + Pi  (extracellular)
   Genes: ENTPD1 or ENTPD3 or ENTPD8
   Evidence: PMID 15652174, 16752921, 17095758 Closed in the default model.

68. MAR04486, EC 2.7.1.1
   glucose + ITP -> glucose-6-phosphate + H+ + IDP  (cytosol)
   Genes: HKDC1 or HK1 or HK2 or HK3
   Evidence: PMID 16906315, 7061426, 7150652, 8717435 Closed in the default model.

69. MAR04488, EC 2.7.1.1
   fructose + ITP -> fructose-6-phosphate + H+ + IDP  (cytosol)
   Genes: HKDC1 or HK1 or HK2 or HK3
   Evidence: PMID 16906315, 7061426, 7150652, 8717435 Closed in the default model.

70. MAR04492, EC 2.7.1.1
   ITP + mannose -> H+ + IDP + mannose-6-phosphate  (cytosol)
   Genes: HKDC1 or HK1 or HK2 or HK3
   Evidence: PMID 16906315, 7061426, 7150652, 8717435 Closed in the default model.

71. MAR04495, EC 2.7.1.1
   glucosamine + ITP -> glucosamine-6-phosphate + H+ + IDP  (cytosol)
   Genes: HKDC1 or HK1 or HK2 or HK3
   Evidence: PMID 16906315, 7061426, 7150652, 8717435

72. MAR04611, EC 1.17.4.1
   ATP + thioredoxin -> dATP + H2O + oxidized thioredoxin  (cytosol)
   Genes: (RRM2B and TXN2 and RRM1 and RRM2) or (RRM2B and TXN and RRM1 and RRM2)
   Evidence: PMID 6121703, 8074691

73. MAR04487, EC 2.7.1.1
   dATP + glucose -> dADP + glucose-6-phosphate + H+  (cytosol)
   Genes: HKDC1 or HK1 or HK2 or HK3
   Evidence: PMID 16906315, 7061426, 7150652, 8717435 Closed in the default model.

74. MAR04421, EC 2.7.1.40
   dADP + H+ + PEP -> dATP + pyruvate  (cytosol)
   Genes: PKM or PKLR
   Evidence: PMID 1009117, 7154942 Closed in the default model.

75. MAR04489, EC 2.7.1.1
   dATP + fructose -> dADP + fructose-6-phosphate + H+  (cytosol)
   Genes: HKDC1 or HK1 or HK2 or HK3
   Evidence: PMID 16906315, 7061426, 7150652, 8717435 Closed in the default model.

76. MAR04480, EC 2.7.4.11, 2.7.4.3
   ADP + dADP -> ATP + dAMP  (cytosol)
   Genes: AK2 or ACADVL or AK6 or ACOX3 or AK1 or ACADM or AK7 or AK3 or ACAD8 or AK5 or AK9 or AK4 or AK8 or ACAD9
   Evidence: PMID 11768308 Closed in the default model.

77. MAR04632, EC 3.1.3.5
   dAMP + H2O -> deoxyadenosine + Pi  (cytosol)
   Genes: ACP3 or NT5C2 or NT5C1A or NT5C3A or NT5C or NT5E or NT5C3B or RBAK or NT5C1B or NT5M or NT5C1B-RDH14
   Evidence: PMID 11690631, 17405878, 6284244, 7999131 Closed in the default model.

78. MAR04493, EC 2.7.1.1
   dATP + mannose -> dADP + H+ + mannose-6-phosphate  (cytosol)
   Genes: HKDC1 or HK1 or HK2 or HK3
   Evidence: PMID 16906315, 7061426, 7150652, 8717435 Closed in the default model.

79. MAR04496, EC 2.7.1.1
   dATP + glucosamine -> dADP + glucosamine-6-phosphate + H+  (cytosol)
   Genes: HKDC1 or HK1 or HK2 or HK3
   Evidence: PMID 16906315, 7061426, 7150652, 8717435 Closed in the default model.

80. MAR04044, EC 2.7.4.6
   ADP + dATP -> ATP + dADP  (cytosol)
   Genes: NME1-NME2 or NME3 or NME4 or NME5 or NME7 or NME6 or NME1 or NME2
   Evidence: PMID 11768308 Closed in the default model.

81. MAR04612, EC 1.17.4.1
   ADP + thioredoxin -> dADP + H2O + oxidized thioredoxin  (cytosol)
   Genes: (RRM2B and TXN2 and RRM1 and RRM2) or (RRM2B and TXN and RRM1 and RRM2)
   Evidence: PMID 6121703, 8074691

82. MAR04614, EC 1.17.4.1
   GTP + thioredoxin -> dGTP + H2O + oxidized thioredoxin  (cytosol)
   Genes: (RRM2B and TXN2 and RRM1 and RRM2) or (RRM2B and TXN and RRM1 and RRM2)
   Evidence: PMID 6121703, 8074691

83. MAR04615, EC 1.17.4.1
   GDP + thioredoxin -> dGDP + H2O + oxidized thioredoxin  (cytosol)
   Genes: (RRM2B and TXN2 and RRM1 and RRM2) or (RRM2B and TXN and RRM1 and RRM2)
   Evidence: PMID 6121703, 8074691

84. MAR04617, EC 1.17.4.1
   CTP + thioredoxin -> dCTP + H2O + oxidized thioredoxin  (cytosol)
   Genes: (RRM2B and TXN2 and RRM1 and RRM2) or (RRM2B and TXN and RRM1 and RRM2)
   Evidence: PMID 6121703, 8074691

85. MAR04618, EC 1.17.4.1
   thioredoxin + UTP -> dUTP + H2O + oxidized thioredoxin  (cytosol)
   Genes: (RRM2B and TXN2 and RRM1 and RRM2) or (RRM2B and TXN and RRM1 and RRM2)
   Evidence: PMID 6121703, 8074691

86. MAR04619, EC 1.17.4.1
   CDP + thioredoxin -> dCDP + H2O + oxidized thioredoxin  (cytosol)
   Genes: (RRM2B and TXN2 and RRM1 and RRM2) or (RRM2B and TXN and RRM1 and RRM2)
   Evidence: PMID 6121703, 8074691

87. MAR04621, EC 1.17.4.1
   thioredoxin + UDP -> dUDP + H2O + oxidized thioredoxin  (cytosol)
   Genes: (RRM2B and TXN2 and RRM1 and RRM2) or (RRM2B and TXN and RRM1 and RRM2)
   Evidence: PMID 6121703, 8074691

88. MAR04804, EC 4.1.1.21
   5-phosphoribosyl-4-carboxy-5-aminoimidazole + H+ <-> AIR + CO2  (cytosol)
   Genes: PAICS
   Evidence: PMID 4772278

89. MAR04808, EC 6.3.5.3
   ATP + glutamine + H2O + N-formyl-GAR -> 5-phosphoribosylformylglycinamidine + ADP + glutamate + H+ + Pi  (cytosol)
   Genes: PFAS
   Evidence: PMID 6722784

90. MAR04802, EC 6.3.3.1
   5-phosphoribosylformylglycinamidine + ATP -> ADP + AIR + 2 H+ + Pi  (cytosol)
   Genes: GART
   Evidence: PMID 4084560

91. MAR04810, EC 6.3.2.6
   5-phosphoribosyl-4-carboxy-5-aminoimidazole + aspartate + ATP -> ADP + H+ + Pi + SAICAR  (cytosol)
   Genes: PAICS
   Evidence: PMID 17224163

92. MAR04812, EC 4.3.2.2
   AICAR + fumarate <-> SAICAR  (cytosol)
   Genes: TNRC6B or ADSL
   Evidence: PMID 1872474

93. MAR04814, EC 2.1.2.3
   10-formyl-THF + AICAR <-> FAICAR + THF  (cytosol)
   Genes: ATIC
   Evidence: PMID 11381136

94. MAR05301, EC 2.7.1.48
   GTP + uridine -> GDP + H+ + UMP  (cytosol)
   Genes: UCK1 or UCK2 or UCKL1

95. MAR06603, EC 1.11.1.7
   H2O2 + urate -> alloxan + 2 H+ + urea  (extracellular)
   Genes: PRDX6 or EPX or PXDN or PXDNL or LPO
   Evidence: PMID 10600166 Closed in the default model.

96. MAR07144, EC 3.6.1.13, 3.6.1.53
   ADP-ribose + H2O -> AMP + 2 H+ + ribose-5-phosphate  (cytosol)
   Genes: TRPM2 or NUDT5 or ADPRM or NUDT9

97. MAR08755, EC 1.17.3.2
   H2O + hypoxanthine + O2 -> H2O2 + xanthine  (peroxisome)
   Genes: XDH

98. MAR04648, EC 1.17.1.4
   H2O + NAD+ + xanthine -> H+ + NADH + urate  (peroxisome)
   Genes: XDH
   Evidence: PMID 11246119, 12632927

99. MAR04650, EC 1.17.3.2
   H2O + O2 + xanthine -> H2O2 + urate  (peroxisome)
   Genes: XDH
   Evidence: PMID 16087479, 1643670, 16756494, 18600557, 8343533

100. MAR04016, EC 2.7.4.6
   ADP + GTP -> ATP + GDP  (cytosol)
   Genes: NME1-NME2 or NME3 or NME4 or NME5 or NME7 or NME6 or NME1 or NME2
   Evidence: PMID 11768308 Closed in the default model.

101. MAR04018, EC 2.7.4.6
   ADP + GTP -> ATP + GDP  (mitochondria)
   Genes: NME1-NME2 or NME3 or NME4 or NME5 or NME7 or NME6 or NME1 or NME2
   Evidence: PMID 11768308 Closed in the default model.

102. MAR04291, EC 2.7.4.6
   ADP + ITP -> ATP + IDP  (cytosol)
   Genes: NME1-NME2 or NME3 or NME4 or NME5 or NME7 or NME6 or NME1 or NME2
   Evidence: PMID 11768308 Closed in the default model.

103. MAR04420, EC 2.7.4.6
   ADP + dATP -> ATP + dADP  (mitochondria)
   Genes: NME1-NME2 or NME3 or NME4 or NME5 or NME7 or NME6 or NME1 or NME2
   Evidence: PMID 11768308

104. MAR04572, EC 2.7.4.6
   ADP + dGTP -> ATP + dGDP  (mitochondria)
   Genes: NME1-NME2 or NME3 or NME4 or NME5 or NME7 or NME6 or NME1 or NME2
   Evidence: PMID 11768308, 2546816, 2832402